One subsystem of iY75_1357 (pascalaldo/bigg_models_data), a genome-scale metabolic model of an organism or community that the file does not name: 271 reactions and 7 genes (part 1 of 2).

1. (R)-Propane-1,2-diol transport via diffusion (extracellular to periplasm)
   (R)-Propane-1,2-diol [extracellular space] <=> (R)-Propane-1,2-diol [periplasm]
   Genes: Y75_p0232 or Y75_p0901 or Y75_p1353 or Y75_p2176

2. (S)-Propane-1,2-diol transport via diffusion (extracellular to periplasm)
   (S)-Propane-1,2-diol [extracellular space] <=> (S)-Propane-1,2-diol [periplasm]
   Genes: Y75_p0232 or Y75_p0901 or Y75_p1353 or Y75_p2176

3. 23cAMP transport via diffusion (extracellular to periplasm)
   2',3'-Cyclic AMP [extracellular space] <=> 2',3'-Cyclic AMP [periplasm]
   Genes: Y75_p0232 or Y75_p0901 or Y75_p1353 or Y75_p2176

4. 23cCMP transport via diffusion (extracellular to periplasm)
   2',3'-Cyclic CMP [extracellular space] <=> 2',3'-Cyclic CMP [periplasm]
   Genes: Y75_p0232 or Y75_p0901 or Y75_p1353 or Y75_p2176

5. 23cGMP transport via diffusion (extracellular to periplasm)
   2',3'-Cyclic GMP [extracellular space] <=> 2',3'-Cyclic GMP [periplasm]
   Genes: Y75_p0232 or Y75_p0901 or Y75_p1353 or Y75_p2176

6. 23cUMP transport via diffusion (extracellular to periplasm)
   2',3'-Cyclic UMP [extracellular space] <=> 2',3'-Cyclic UMP [periplasm]
   Genes: Y75_p0232 or Y75_p0901 or Y75_p1353 or Y75_p2176

7. 2,3-diaminopropionate transport via diffusion
   2,3-diaminopropionate [extracellular space] <=> 2,3-diaminopropionate [periplasm]
   Genes: Y75_p0232 or Y75_p0901 or Y75_p1353 or Y75_p2176

8. meso-2,6-Diaminoheptanedioate transport via diffusion (extracellular to periplasm)
   meso-2,6-Diaminoheptanedioate [extracellular space] <=> meso-2,6-Diaminoheptanedioate [periplasm]
   Genes: Y75_p0232 or Y75_p0901 or Y75_p1353 or Y75_p2176

9. dihydroxyphenylacetaldehyde transport via diffusion (extracellular to periplasm)
   3,4-Dihydroxyphenylacetaldehyde [extracellular space] <=> 3,4-Dihydroxyphenylacetaldehyde [periplasm]
   Genes: Y75_p0232 or Y75_p0901 or Y75_p1353 or Y75_p2176

10. 3AMP transport via diffusion (extracellular to periplasm)
   3'-AMP [extracellular space] <=> 3'-AMP [periplasm]
   Genes: Y75_p0232 or Y75_p0901 or Y75_p1353 or Y75_p2176

11. 3CMP transport via diffusion (extracellular to periplasm)
   3'-cmp [extracellular space] <=> 3'-cmp [periplasm]
   Genes: Y75_p0232 or Y75_p0901 or Y75_p1353 or Y75_p2176

12. 3GMP transport via diffusion (extracellular to periplasm)
   3'-GMP [extracellular space] <=> 3'-GMP [periplasm]
   Genes: Y75_p0901 or Y75_p1353 or Y75_p2176 or Y75_p0232

13. 3-hydroxypropionate transport via diffusion (extracellular to periplasm)
   3-Hydroxypropanoate [extracellular space] <=> 3-Hydroxypropanoate [periplasm]
   Genes: Y75_p1353 or Y75_p0901 or Y75_p2176 or Y75_p0232

14. LalaDgluMdap (tripeptide) transport via diffusion (extracellular to periplasm)
   L-alanine-D-glutamate-meso-2,6-diaminoheptanedioate [extracellular space] <=> L-alanine-D-glutamate-meso-2,6-diaminoheptanedioate [periplasm]
   Genes: Y75_p0232 or Y75_p0901 or Y75_p1353 or Y75_p2176

15. 3UMP transport via diffusion (extracellular to periplasm)
   3'-UMP [extracellular space] <=> 3'-UMP [periplasm]
   Genes: Y75_p0232 or Y75_p0901 or Y75_p1353 or Y75_p2176

16. 4-hydroxyphenylacetaldehyde transport via diffusion (extracellular to periplasm)
   4-Hydroxyphenylacetaldehyde [extracellular space] <=> 4-Hydroxyphenylacetaldehyde [periplasm]
   Genes: Y75_p0232 or Y75_p0901 or Y75_p1353 or Y75_p2176

17. LalaDgluMdapDala (pentapeptide) transport via diffusion (extracellular to periplasm)
   L-alanine-D-glutamate-meso-2,6-diaminoheptanedioate-D-alanine [extracellular space] <=> L-alanine-D-glutamate-meso-2,6-diaminoheptanedioate-D-alanine [periplasm]
   Genes: Y75_p0232 or Y75_p0901 or Y75_p1353 or Y75_p2176

18. 5-Dehydro-D-gluconate transport via diffusion (extracellular to periplasm)
   5-Dehydro-D-gluconate [extracellular space] <=> 5-Dehydro-D-gluconate [periplasm]
   Genes: Y75_p0232 or Y75_p0901 or Y75_p2176 or Y75_p1353

19. 5-Methylthio-D-ribose transport via proton diffusion (extracellular to periplasm)
   5-Methylthio-D-ribose [extracellular space] <=> 5-Methylthio-D-ribose [periplasm]
   Genes: Y75_p1353 or Y75_p0901 or Y75_p2176 or Y75_p0232

20. 4-aminobutyrate transport via diffusion (extracellular to periplasm)
   4-Aminobutanoate [extracellular space] <=> 4-Aminobutanoate [periplasm]
   Genes: Y75_p0232 or Y75_p0901 or Y75_p1353 or Y75_p2176

21. acetoacetate transport via diffusion (extracellular to periplasm)
   Acetoacetate [extracellular space] <=> Acetoacetate [periplasm]
   Genes: Y75_p0232 or Y75_p0901 or Y75_p1353 or Y75_p2176

22. acetaldehyde transport via diffusion (extracellular to periplasm)
   Acetaldehyde [extracellular space] <=> Acetaldehyde [periplasm]
   Genes: Y75_p0232 or Y75_p0901 or Y75_p1353 or Y75_p2176

23. N-acetyl-D-galactosamine 1-phosphate transport via diffusion (extracellular to periplasm)
   N-Acetyl-D-galactosamine 1-phosphate [extracellular space] <=> N-Acetyl-D-galactosamine 1-phosphate [periplasm]
   Genes: Y75_p0232 or Y75_p0901 or Y75_p1353 or Y75_p2176

24. N-acetyl-D-galactosamine transport via diffusion (extracellular to periplasm)
   N-Acetyl-D-galactosamine [extracellular space] <=> N-Acetyl-D-galactosamine [periplasm]
   Genes: Y75_p0232 or Y75_p0901 or Y75_p1353 or Y75_p2176

25. N-acetyl-D-glucosamine 1-phosphate transport via diffusion (extracellular to periplasm)
   N-Acetyl-D-glucosamine 1-phosphate [extracellular space] <=> N-Acetyl-D-glucosamine 1-phosphate [periplasm]
   Genes: Y75_p0232 or Y75_p0901 or Y75_p1353 or Y75_p2176

26. N-Acetyl-D-glucosamine transport via diffusion (extracellular to periplasm)
   N-Acetyl-D-glucosamine [extracellular space] <=> N-Acetyl-D-glucosamine [periplasm]
   Genes: Y75_p0232 or Y75_p0901 or Y75_p1353 or Y75_p2176

27. N-acetyl-D-mannosamine transport via diffusion (extracellular to periplasm)
   N-Acetyl-D-mannosamine [extracellular space] <=> N-Acetyl-D-mannosamine [periplasm]
   Genes: Y75_p0232 or Y75_p0901 or Y75_p1353 or Y75_p2176

28. N-acetylmuramate transport via diffusion (extracellular to periplasm)
   N-Acetylmuramate [extracellular space] => N-Acetylmuramate [periplasm]
   Genes: Y75_p0232 or Y75_p0901 or Y75_p1353 or Y75_p2176

29. O-Acetyl-L-serine transport via diffusion (extracellular to periplasm)
   O-Acetyl-L-serine [extracellular space] <=> O-Acetyl-L-serine [periplasm]
   Genes: Y75_p1353 or Y75_p2176 or Y75_p0232 or Y75_p0901

30. Acetate transport via diffusion (extracellular to periplasm)
   Acetate [extracellular space] <=> Acetate [periplasm]
   Genes: Y75_p0232 or Y75_p0901 or Y75_p1353 or Y75_p2176

31. adenine transport via diffusion (extracellular to periplasm)
   Adenine [extracellular space] <=> Adenine [periplasm]
   Genes: Y75_p0232 or Y75_p0901 or Y75_p1353 or Y75_p2176

32. agmatine transport via diffusion (extracellular to periplasm)
   Agmatine [extracellular space] <=> Agmatine [periplasm]
   Genes: Y75_p0232 or Y75_p0901 or Y75_p1353 or Y75_p2176

33. alpha-ketoglutarate transport via diffusion (extracellular to periplasm)
   2-Oxoglutarate [extracellular space] <=> 2-Oxoglutarate [periplasm]
   Genes: Y75_p0232 or Y75_p0901 or Y75_p1353 or Y75_p2176

34. D-alanyl-D-alanine (DalaDala) transport via diffusion (extracellular to periplasm)
   D-Alanyl-D-alanine [extracellular space] <=> D-Alanyl-D-alanine [periplasm]
   Genes: Y75_p0232 or Y75_p0901 or Y75_p1353 or Y75_p2176

35. L-alanine transport via diffusion (extracellular to periplasm)
   L-Alanine [extracellular space] <=> L-Alanine [periplasm]
   Genes: Y75_p0232 or Y75_p0901 or Y75_p1353 or Y75_p2176

36. allantoin transport via diffusion (extracellular to periplasm)
   Allantoin [extracellular space] <=> Allantoin [periplasm]
   Genes: Y75_p0232 or Y75_p0901 or Y75_p1353 or Y75_p2176

37. Allose transport via diffusion (extracellular to periplasm)
   D-Allose [extracellular space] <=> D-Allose [periplasm]
   Genes: Y75_p0232 or Y75_p0901 or Y75_p1353 or Y75_p2176

38. AMP transport via diffusion (extracellular to periplasm)
   AMP [extracellular space] <=> AMP [periplasm]
   Genes: Y75_p2176 or Y75_p0901 or Y75_p1353 or Y75_p0232

39. GlcNAc-anhMurNAc transport via diffusion (extracellular to periplasm)
   N-Acetyl-D-glucosamine(anhydrous)N-Acetylmuramic acid [extracellular space] <=> N-Acetyl-D-glucosamine(anhydrous)N-Acetylmuramic acid [periplasm]
   Genes: Y75_p0232 or Y75_p0901 or Y75_p1353 or Y75_p2176

40. arbutin transport via diffusion (extracellular to periplasm)
   Arbutin [extracellular space] => Arbutin [periplasm]
   Genes: Y75_p2176 or Y75_p1353 or Y75_p0232 or Y75_p0901

41. L-arabinose transport via diffusion (extracellular to periplasm)
   L-Arabinose [extracellular space] <=> L-Arabinose [periplasm]
   Genes: Y75_p0232 or Y75_p0901 or Y75_p1353 or Y75_p2176

42. L-arginine transport via diffusion (extracellular to periplasm)
   L-Arginine [extracellular space] <=> L-Arginine [periplasm]
   Genes: Y75_p0232 or Y75_p0901 or Y75_p1353 or Y75_p2176

43. L-ascorbate transport via diffusion (extracellular to periplasm)
   L-Ascorbate [extracellular space] <=> L-Ascorbate [periplasm]
   Genes: Y75_p0232 or Y75_p0901 or Y75_p1353 or Y75_p2176

44. L-asparagine transport via diffusion (extracellular to periplasm)
   L-Asparagine [extracellular space] <=> L-Asparagine [periplasm]
   Genes: Y75_p0232 or Y75_p0901 or Y75_p1353 or Y75_p2176

45. arsenite transport via diffusion (extracellular to periplasm)
   arsenite [extracellular space] <=> arsenite [periplasm]
   Genes: Y75_p0232 or Y75_p0901 or Y75_p1353 or Y75_p2176

46. L-aspartate transport via diffusion (extracellular to periplasm)
   L-Aspartate [extracellular space] <=> L-Aspartate [periplasm]
   Genes: Y75_p0232 or Y75_p0901 or Y75_p1353 or Y75_p2176

47. beta-alanine transport via diffusion (extracellular to periplasm)
   beta-Alanine [extracellular space] <=> beta-Alanine [periplasm]
   Genes: Y75_p0232 or Y75_p0901 or Y75_p1353 or Y75_p2176

48. Biotin transport via diffusion (extracellular to periplasm)
   Biotin [extracellular space] <=> Biotin [periplasm]
   Genes: Y75_p2176 or Y75_p1353 or Y75_p0232 or Y75_p0901

49. butanesulfonate transport via diffusion (extracellular to periplasm)
   butanesulfonate [extracellular space] <=> butanesulfonate [periplasm]
   Genes: Y75_p0232 or Y75_p0901 or Y75_p1353 or Y75_p2176

50. Butyrate transport via diffusion (extracellular to periplasm)
   Butyrate (n-C4:0) [extracellular space] <=> Butyrate (n-C4:0) [periplasm]
   Genes: Y75_p0232 or Y75_p0901 or Y75_p1353 or Y75_p2176

51. calcium (Ca+2) transport via diffusion (extracellular to periplasm), EC 3.6.3.8
   Calcium [extracellular space] <=> Calcium [periplasm]
   Genes: Y75_p0232 or Y75_p0901 or Y75_p1353 or Y75_p2176

52. cadmium (Cd+2) transport via diffusion (extracellular to periplasm)
   Cadmium [extracellular space] <=> Cadmium [periplasm]
   Genes: Y75_p0232 or Y75_p0901 or Y75_p1353 or Y75_p2176

53. L-Cysteinylglycine transport via diffusion (extracellular to periplasm)
   Cys-Gly [extracellular space] <=> Cys-Gly [periplasm]
   Genes: Y75_p0232 or Y75_p0901 or Y75_p1353 or Y75_p2176

54. choline transport via diffusion (extracellular to periplasm)
   Choline [extracellular space] <=> Choline [periplasm]
   Genes: Y75_p0232 or Y75_p0901 or Y75_p1353 or Y75_p2176

55. chitobiose transport via diffusion (extracellular to periplasm)
   N,N'-diacetylchitobiose [extracellular space] <=> N,N'-diacetylchitobiose [periplasm]
   Genes: Y75_p2176 or Y75_p0901 or Y75_p1353 or Y75_p0232

56. citrate transport via diffusion (extracellular to periplasm)
   Citrate [extracellular space] <=> Citrate [periplasm]
   Genes: Y75_p0232 or Y75_p0901 or Y75_p1353 or Y75_p2176

57. chloride (Cl-1) transport via diffusion (extracellular to periplasm)
   Chloride [extracellular space] <=> Chloride [periplasm]
   Genes: Y75_p0232 or Y75_p0901 or Y75_p1353 or Y75_p2176

58. CMP transport via diffusion (extracellular to periplasm)
   CMP [extracellular space] <=> CMP [periplasm]
   Genes: Y75_p0232 or Y75_p0901 or Y75_p1353 or Y75_p2176

59. Chloramphenicol transport via diffusion (extracellular to periplasm)
   Chloramphenicol [extracellular space] <=> Chloramphenicol [periplasm]
   Genes: Y75_p1353 or Y75_p2176 or Y75_p0901 or Y75_p0232

60. CO2 transport via diffusion (extracellular to periplasm)
   CO2 [extracellular space] <=> CO2 [periplasm]
   Genes: Y75_p0232 or Y75_p0901 or Y75_p1353 or Y75_p2176

61. cobalt (Co+2) transport via diffusion (extracellular to periplasm)
   Co2+ [extracellular space] <=> Co2+ [periplasm]
   Genes: Y75_p0232 or Y75_p0901 or Y75_p1353 or Y75_p2176

62. D-carnitine transport via diffusion (extracellular to periplasm)
   D-Carnitine [extracellular space] <=> D-Carnitine [periplasm]
   Genes: Y75_p1353 or Y75_p2176 or Y75_p0901 or Y75_p0232

63. L-carnitine transport via diffusion (extracellular to periplasm)
   L-Carnitine [extracellular space] <=> L-Carnitine [periplasm]
   Genes: Y75_p0232 or Y75_p0901 or Y75_p1353 or Y75_p2176

64. cytosine transport via diffusion (extracellular to periplasm)
   Cytosine [extracellular space] <=> Cytosine [periplasm]
   Genes: Y75_p0232 or Y75_p0901 or Y75_p1353 or Y75_p2176

65. copper (Cu+2) transport via diffusion (extracellular to periplasm)
   Cu2+ [extracellular space] <=> Cu2+ [periplasm]
   Genes: Y75_p2176 or Y75_p0232 or Y75_p0901 or Y75_p1353

66. copper (Cu+1) transport via diffusion (extracellular to periplasm)
   Cu+ [extracellular space] <=> Cu+ [periplasm]
   Genes: Y75_p0232 or Y75_p0901 or Y75_p1353 or Y75_p2176

67. Cyanide transport via diffusion (extracellular to periplasm)
   Hydrogen cyanide [extracellular space] <=> Hydrogen cyanide [periplasm]
   Genes: Y75_p0232 or Y75_p0901 or Y75_p1353 or Y75_p2176

68. Cyanate transport via diffusion (extracellular to periplasm)
   Cyanate [extracellular space] <=> Cyanate [periplasm]
   Genes: Y75_p0232 or Y75_p0901 or Y75_p1353 or Y75_p2176

69. D-cysteine transport via diffusion (extracellular to periplasm)
   D-Cysteine [extracellular space] <=> D-Cysteine [periplasm]
   Genes: Y75_p0232 or Y75_p0901 or Y75_p1353 or Y75_p2176

70. L-cysteine transport via diffusion (extracellular to periplasm)
   L-Cysteine [extracellular space] <=> L-Cysteine [periplasm]
   Genes: Y75_p0232 or Y75_p0901 or Y75_p1353 or Y75_p2176

71. cytidine transport via diffusion (extracellular to periplasm)
   Cytidine [extracellular space] <=> Cytidine [periplasm]
   Genes: Y75_p0232 or Y75_p0901 or Y75_p1353 or Y75_p2176

72. D-lactate transport via diffusion (extracellular to periplasm)
   D-Lactate [extracellular space] <=> D-Lactate [periplasm]
   Genes: Y75_p0232 or Y75_p0901 or Y75_p1353 or Y75_p2176

73. D-Alanine transport via diffusion (extracellular to periplasm)
   D-Alanine [extracellular space] <=> D-Alanine [periplasm]
   Genes: Y75_p0232 or Y75_p0901 or Y75_p1353 or Y75_p2176

74. dAMP transport via diffusion (extracellular to periplasm)
   dAMP [extracellular space] <=> dAMP [periplasm]
   Genes: Y75_p0232 or Y75_p0901 or Y75_p1353 or Y75_p2176

75. 1,5-Diaminopentane transport via diffusion (extracellular to periplasm)
   1,5-Diaminopentane [extracellular space] <=> 1,5-Diaminopentane [periplasm]
   Genes: Y75_p0232 or Y75_p0901 or Y75_p1353 or Y75_p2176

76. Decanoate transport via diffusion (extracellular to periplasm)
   Decanoate (n-C10:0) [extracellular space] <=> Decanoate (n-C10:0) [periplasm]
   Genes: Y75_p0232 or Y75_p0901 or Y75_p1353 or Y75_p2176

77. dCMP transport via diffusion (extracellular to periplasm)
   dCMP [extracellular space] <=> dCMP [periplasm]
   Genes: Y75_p0232 or Y75_p0901 or Y75_p1353 or Y75_p2176

78. 2-dehydro-3-deoxy-D-gluconate transport via diffusion (extracellular to periplasm)
   2-Dehydro-3-deoxy-D-gluconate [extracellular space] <=> 2-Dehydro-3-deoxy-D-gluconate [periplasm]
   Genes: Y75_p0901 or Y75_p1353 or Y75_p2176 or Y75_p0232

79. dGMP transport via diffusion (extracellular to periplasm)
   dGMP [extracellular space] <=> dGMP [periplasm]
   Genes: Y75_p0232 or Y75_p0901 or Y75_p1353 or Y75_p2176

80. deoxyguanosine transport via diffusion (extracellular to periplasm)
   Deoxyguanosine [extracellular space] <=> Deoxyguanosine [periplasm]
   Genes: Y75_p0232 or Y75_p0901 or Y75_p1353 or Y75_p2176

81. Dihydroxyacetone transport via diffusion (extracellular to periplasm)
   Dihydroxyacetone [extracellular space] <=> Dihydroxyacetone [periplasm]
   Genes: Y75_p0232 or Y75_p0901 or Y75_p1353 or Y75_p2176

82. dIMP transport via diffusion (extracellular to periplasm)
   dIMP [extracellular space] <=> dIMP [periplasm]
   Genes: Y75_p0232 or Y75_p0901 or Y75_p1353 or Y75_p2176

83. deoxyinosine transport via diffusion (extracellular to periplasm)
   Deoxyinosine [extracellular space] <=> Deoxyinosine [periplasm]
   Genes: Y75_p0232 or Y75_p0901 or Y75_p1353 or Y75_p2176

84. Dimethyl sulfoxide transport via diffusion (extracellular to periplasm)
   Dimethyl sulfoxide [extracellular space] <=> Dimethyl sulfoxide [periplasm]
   Genes: Y75_p0232 or Y75_p0901 or Y75_p1353 or Y75_p2176

85. Dimethyl sulfide transport via diffusion (extracellular to periplasm)
   Dimethyl sulfide [extracellular space] <=> Dimethyl sulfide [periplasm]
   Genes: Y75_p0232 or Y75_p0901 or Y75_p1353 or Y75_p2176

86. dopamine transport via diffusion (extracellular to periplasm)
   Dopamine [extracellular space] <=> Dopamine [periplasm]
   Genes: Y75_p0232 or Y75_p0901 or Y75_p1353 or Y75_p2176

87. Doxorubicin transport via diffusion (extracellular to periplasm)
   doxorubicin [extracellular space] <=> doxorubicin [periplasm]
   Genes: Y75_p1353 or Y75_p2176 or Y75_p0901 or Y75_p0232

88. D-serine transport via diffusion (extracellular to periplasm)
   D-Serine [extracellular space] <=> D-Serine [periplasm]
   Genes: Y75_p0232 or Y75_p0901 or Y75_p1353 or Y75_p2176

89. dTMP transport via diffusion (extracellular to periplasm)
   dTMP [extracellular space] <=> dTMP [periplasm]
   Genes: Y75_p0232 or Y75_p0901 or Y75_p1353 or Y75_p2176

90. dUMP transport via diffusion (extracellular to periplasm)
   dUMP [extracellular space] <=> dUMP [periplasm]
   Genes: Y75_p0232 or Y75_p0901 or Y75_p1353 or Y75_p2176

91. ethanolamine transport via diffusion (extracellular)
   Ethanolamine [extracellular space] <=> Ethanolamine [periplasm]
   Genes: Y75_p0232 or Y75_p0901 or Y75_p1353 or Y75_p2176

92. ethanesulfonate transport via diffusion (extracellular to periplasm)
   ethanesulfonate [extracellular space] <=> ethanesulfonate [periplasm]
   Genes: Y75_p0232 or Y75_p0901 or Y75_p1353 or Y75_p2176

93. ethanol transport via diffusion (extracellular to periplasm)
   Ethanol [extracellular space] <=> Ethanol [periplasm]
   Genes: Y75_p0232 or Y75_p0901 or Y75_p1353 or Y75_p2176

94. fructose 6-phosphate transport via diffusion (extracellular to periplasm)
   D-Fructose 6-phosphate [extracellular space] <=> D-Fructose 6-phosphate [periplasm]
   Genes: Y75_p0232 or Y75_p0901 or Y75_p1353 or Y75_p2176

95. formaldehyde transport via diffusion (extracellular to periplasm)
   Formaldehyde [extracellular space] <=> Formaldehyde [periplasm]
   Genes: Y75_p0232 or Y75_p0901 or Y75_p1353 or Y75_p2176

96. iron (II) transport via diffusion (extracellular to periplasm)
   Fe2+ [extracellular space] <=> Fe2+ [periplasm]
   Genes: Y75_p0232 or Y75_p0901 or Y75_p1353 or Y75_p2176

97. iron (III) transport via diffusion (extracellular to periplasm)
   Fe3+ [extracellular space] <=> Fe3+ [periplasm]
   Genes: Y75_p0232 or Y75_p0901 or Y75_p1353 or Y75_p2176

98. formate transport via diffusion (extracellular to periplasm)
   Formate [extracellular space] <=> Formate [periplasm]
   Genes: Y75_p0232 or Y75_p0901 or Y75_p1353 or Y75_p2176

99. fructoselysine transporter via diffusion (extracellular)
   fructoselysine [extracellular space] <=> fructoselysine [periplasm]
   Genes: Y75_p0232 or Y75_p0901 or Y75_p1353 or Y75_p2176

100. D-fructuronate transport via diffusion (extracellular)
   D-Fructuronate [extracellular space] <=> D-Fructuronate [periplasm]
   Genes: Y75_p0232 or Y75_p0901 or Y75_p1353 or Y75_p2176

101. D-fructose transport via diffusion (extracellular to periplasm)
   D-Fructose [extracellular space] <=> D-Fructose [periplasm]
   Genes: Y75_p0232 or Y75_p0901 or Y75_p1353 or Y75_p2176

102. L-fucose transport via diffusion (extracellular to periplasm)
   L-Fucose [extracellular space] <=> L-Fucose [periplasm]
   Genes: Y75_p0232 or Y75_p0901 or Y75_p1353 or Y75_p2176

103. Fumarate transport via diffusion (extracellular to periplasm)
   Fumarate [extracellular space] <=> Fumarate [periplasm]
   Genes: Y75_p0232 or Y75_p0901 or Y75_p1353 or Y75_p2176

104. Fusidic acid transport via diffusion (extracellular to periplasm)
   fusidic acid [extracellular space] <=> fusidic acid [periplasm]
   Genes: Y75_p1353 or Y75_p2176 or Y75_p0901 or Y75_p0232

105. D-glucose 1-phosphate transport via diffusion
   D-Glucose 1-phosphate [extracellular space] <=> D-Glucose 1-phosphate [periplasm]
   Genes: Y75_p0232 or Y75_p0901 or Y75_p1353 or Y75_p2176

106. glycero-3-phosphocholine transport via diffusion (extracellular to periplasm)
   sn-Glycero-3-phosphocholine [extracellular space] <=> sn-Glycero-3-phosphocholine [periplasm]
   Genes: Y75_p0232 or Y75_p0901 or Y75_p1353 or Y75_p2176

107. glycero-3-phosphoethanolamine transport via diffusion (extracellular to periplasm)
   sn-Glycero-3-phosphoethanolamine [extracellular space] <=> sn-Glycero-3-phosphoethanolamine [periplasm]
   Genes: Y75_p0901 or Y75_p1353 or Y75_p2176 or Y75_p0232

108. glycerophoglycerol transport via diffusion (extracellular to periplasm)
   Glycerophosphoglycerol [extracellular space] <=> Glycerophosphoglycerol [periplasm]
   Genes: Y75_p0232 or Y75_p0901 or Y75_p1353 or Y75_p2176

109. glycero-3-phospho-1-inositol transport via diffusion (extracellular to periplasm)
   sn-Glycero-3-phospho-1-inositol [extracellular space] <=> sn-Glycero-3-phospho-1-inositol [periplasm]
   Genes: Y75_p0232 or Y75_p0901 or Y75_p1353 or Y75_p2176

110. glycerophosphserine transport via diffusion (extracellular to periplasm)
   Glycerophosphoserine [extracellular space] <=> Glycerophosphoserine [periplasm]
   Genes: Y75_p0232 or Y75_p0901 or Y75_p1353 or Y75_p2176

111. glucose 6-phosphate transport via diffusion (extracellular to periplasm)
   D-Glucose 6-phosphate [extracellular space] <=> D-Glucose 6-phosphate [periplasm]
   Genes: Y75_p0232 or Y75_p0901 or Y75_p1353 or Y75_p2176

112. D-galactose 1-phosphate transport via diffusion (extracellular to periplasm)
   alpha-D-Galactose 1-phosphate [extracellular space] <=> alpha-D-Galactose 1-phosphate [periplasm]
   Genes: Y75_p0232 or Y75_p0901 or Y75_p1353 or Y75_p2176

113. beta D-galactose transport via diffusion (extracellular to periplasm)
   beta D-Galactose [extracellular space] <=> beta D-Galactose [periplasm]
   Genes: Y75_p0232 or Y75_p0901 or Y75_p1353 or Y75_p2176

114. L-galactonate transport via diffusion (extracellular to periplasm)
   L-Galactonate [extracellular space] <=> L-Galactonate [periplasm]
   Genes: Y75_p2176 or Y75_p1353 or Y75_p0901 or Y75_p0232

115. D-galactonate transport via diffusion (extracellular to periplasm)
   D-Galactonate [extracellular space] <=> D-Galactonate [periplasm]
   Genes: Y75_p0232 or Y75_p0901 or Y75_p1353 or Y75_p2176

116. D-galactarte transport via diffusion (extracellular to periplasm)
   D-Galactarate [extracellular space] <=> D-Galactarate [periplasm]
   Genes: Y75_p0232 or Y75_p0901 or Y75_p1353 or Y75_p2176

117. Galactitol transport via diffusion (extracellular to periplasm)
   Galactitol [extracellular space] <=> Galactitol [periplasm]
   Genes: Y75_p0232 or Y75_p0901 or Y75_p1353 or Y75_p2176

118. D-galacturonate transport via diffusion (extracellular to periplasm)
   D-Galacturonate [extracellular space] <=> D-Galacturonate [periplasm]
   Genes: Y75_p0232 or Y75_p0901 or Y75_p1353 or Y75_p2176

119. D-galactose transport via diffusion (extracellular to periplasm)
   D-Galactose [extracellular space] <=> D-Galactose [periplasm]
   Genes: Y75_p0232 or Y75_p0901 or Y75_p1353 or Y75_p2176

120. D-glucosamine 6-phosphate transport via diffusion (extracellular to periplasm)
   D-Glucosamine 6-phosphate [extracellular space] <=> D-Glucosamine 6-phosphate [periplasm]
   Genes: Y75_p0232 or Y75_p0901 or Y75_p1353 or Y75_p2176

121. D-glucosamine transport via diffusion (extracellular to periplasm)
   D-Glucosamine [extracellular space] <=> D-Glucosamine [periplasm]
   Genes: Y75_p0232 or Y75_p0901 or Y75_p1353 or Y75_p2176

122. gamma-butyrobetaine transport via diffusion (extracellular to periplasm)
   gamma-butyrobetaine [extracellular space] <=> gamma-butyrobetaine [periplasm]
   Genes: Y75_p0232 or Y75_p0901 or Y75_p1353 or Y75_p2176

123. GDP transport via diffusion (extracellular to periplasm)
   GDP [extracellular space] <=> GDP [periplasm]
   Genes: Y75_p1353 or Y75_p2176 or Y75_p0901 or Y75_p0232

124. D-gluconate transport via diffusion (extracellular to periplasm)
   D-Gluconate [extracellular space] <=> D-Gluconate [periplasm]
   Genes: Y75_p0232 or Y75_p0901 or Y75_p1353 or Y75_p2176

125. D-glucarate transport via diffusion (extracellular to periplasm)
   D-Glucarate [extracellular space] <=> D-Glucarate [periplasm]
   Genes: Y75_p0232 or Y75_p0901 or Y75_p1353 or Y75_p2176

126. D-glucuronate 1-phosphate transport via diffusion (extracellular to periplasm)
   D-Glucuronate 1-phosphate [extracellular space] <=> D-Glucuronate 1-phosphate [periplasm]
   Genes: Y75_p0232 or Y75_p0901 or Y75_p1353 or Y75_p2176

127. D-glucuronat transport via diffusion (extracellular to periplasm)
   D-Glucuronate [extracellular space] <=> D-Glucuronate [periplasm]
   Genes: Y75_p0232 or Y75_p0901 or Y75_p1353 or Y75_p2176

128. glucose transport via diffusion (extracellular to periplasm)
   D-Glucose [extracellular space] <=> D-Glucose [periplasm]
   Genes: Y75_p0232 or Y75_p0901 or Y75_p1353 or Y75_p2176

129. L-glutamine transport via diffusion (extracellular to periplasm)
   L-Glutamine [extracellular space] <=> L-Glutamine [periplasm]
   Genes: Y75_p0232 or Y75_p0901 or Y75_p1353 or Y75_p2176

130. L-glutamate transport via diffusion (extracellular to periplasm)
   L-Glutamate [extracellular space] <=> L-Glutamate [periplasm]
   Genes: Y75_p0232 or Y75_p0901 or Y75_p1353 or Y75_p2176

131. Glyceraldehyde transport via diffusion (extracellular to periplasm)
   D-Glyceraldehyde [extracellular space] <=> D-Glyceraldehyde [periplasm]
   Genes: Y75_p0232 or Y75_p0901 or Y75_p1353 or Y75_p2176

132. Glycine betaine transport via diffusion (extracellular to periplasm)
   Glycine betaine [extracellular space] <=> Glycine betaine [periplasm]
   Genes: Y75_p0232 or Y75_p0901 or Y75_p1353 or Y75_p2176

133. Glycerol-2-phosphate transport via diffusion (extracellular to periplasm)
   Glycerol 2-phosphate [extracellular space] <=> Glycerol 2-phosphate [periplasm]
   Genes: Y75_p2176 or Y75_p0232 or Y75_p0901 or Y75_p1353

Subsystem: Transport, Outer Membrane Porin